finalModels (diCenzo-GC/S_meliloti_pSymA_swapping): Starch and sucrose metabolism
Organism: an organism or community that the file does not name
10 reactions and 9 genes.
The model file names no subsystems; reactions are grouped by the subsystem or pathway that their identifiers have in BiGG, VMH, KEGG or MetaCyc, so a group may be only a fragment of its pathway.

1. Maltose alpha-D-glucosylmutase (rxn01134_c0), EC 5.4.99.16
   Maltose <=> TRHL  (cytosol)
   Genes: smb20099

2. CTP:D-glucose-1-phosphate cytidylyltransferase (rxn00702_c0), EC 2.7.7.33
   Glucose-1-phosphate + CTP <=> PPi + CDP-glucose  (cytosol)
   Genes: smb21416 or smb21059 or smb21058

3. ATP:alpha-D-glucose-1-phosphate adenyltransferase (rxn00695_c0), EC 2.7.7.27
   ATP + Glucose-1-phosphate <=> PPi + ADPglucose  (cytosol)
   Genes: smc03923

4. alpha D Glucoside glucohydrolase maltose (rxn00022m_c0), EC 3.2.1.20
   H2O + Maltose => 2 D-Glucose  (cytosol)
   Genes: smc01532 or smc03064

5. UDP-D-glucuronate carboxy-lyase (rxn01007), EC 4.1.1.35
   H+ + UDPglucuronate <=> CO2 + UDP-xylose  (cytosol)
   Genes: smb20458

6. Trehalose-6-phosphate phosphohydrolase (rxn02004), EC 3.1.3.12
   H2O + Trehalose 6-phosphate => H+ + Phosphate + TRHL  (cytosol)
   Genes: unknown gene

7. alpha D Glucoside glucohydrolase sucrose (rxn00022s_c0), EC 3.2.1.20
   H2O + Sucrose => D-Glucose + D-Fructose  (cytosol)
   Genes: smc01532 or smc03064

8. cellobiose glucohydrolase (rxn00020c_c0), EC 3.2.1.21
   H2O + CELB <=> 2 beta-D-Glucose  (cytosol)
   Genes: smc03160

9. gentiobiose glucohydrolase (rxn00020g_c0), EC 3.2.1.21
   H2O + Gentiobiose <=> 2 beta-D-Glucose  (cytosol)
   Genes: smc03160

10. salicin glucohydrolase (rxn00020s_c0), EC 3.2.1.21
   H2O + Salicin <=> beta-D-Glucose + SALC  (cytosol)
   Genes: smc03160